Fatty acid metabolism - Pseudoalteromonas shioyasakiensis
KEGG pathway psho01212
Organism: Pseudoalteromonas shioyasakiensis (Prokaryotes > Bacteria > other Gammaproteobacteria > Pseudoalteromonas)
The steps and any description are KEGG's general ones. This genome's genes are matched to them by orthology.
Class: Pathway map

## beta-Oxidation (module M00087, complete in this genome)
1. Palmitoyl-CoA => trans-Hexadec-2-enoyl-CoA. Palmitoyl-CoA + FAD <=> trans-Hexadec-2-enoyl-CoA + FADH2 (R01279, EC 1.3.99.-). Catalysed by acyl-CoA dehydrogenase: KQ246_07420.
2. trans-Hexadec-2-enoyl-CoA <=> (S)-3-Hydroxyhexadecanoyl-CoA. (S)-3-Hydroxyhexadecanoyl-CoA <=> trans-Hexadec-2-enoyl-CoA + H2O (R04738, EC 4.2.1.17). Catalysed by 3-hydroxyacyl-CoA dehydrogenase / enoyl-CoA hydratase / 3-hydroxybutyryl-CoA epimerase: fadJ (KQ246_02350).
3. (S)-3-Hydroxyhexadecanoyl-CoA <=> 3-Oxopalmitoyl-CoA. (S)-3-Hydroxyhexadecanoyl-CoA + NAD+ <=> 3-Oxopalmitoyl-CoA + NADH + H+ (R04737, EC 1.1.1.35). Catalysed by 3-hydroxyacyl-CoA dehydrogenase / enoyl-CoA hydratase / 3-hydroxybutyryl-CoA epimerase: fadJ.
4. 3-Oxopalmitoyl-CoA <=> Tetradecanoyl-CoA + Acetyl-CoA. Tetradecanoyl-CoA + Acetyl-CoA <=> CoA + 3-Oxopalmitoyl-CoA (R03991, EC 2.3.1.16). Catalysed by acetyl-CoA acyltransferase: fadI (KQ246_02345), fadA (KQ246_14395).
5. Tetradecanoyl-CoA => trans-Tetradec-2-enoyl-CoA. Tetradecanoyl-CoA + FAD <=> trans-Tetradec-2-enoyl-CoA + FADH2 (R03990, EC 1.3.99.-). Catalysed by acyl-CoA dehydrogenase: KQ246_07420.
6. trans-Tetradec-2-enoyl-CoA <=> (S)-3-Hydroxytetradecanoyl-CoA. (S)-3-Hydroxytetradecanoyl-CoA <=> trans-Tetradec-2-enoyl-CoA + H2O (R04740, EC 4.2.1.17). Catalysed by 3-hydroxyacyl-CoA dehydrogenase / enoyl-CoA hydratase / 3-hydroxybutyryl-CoA epimerase: fadJ.
7. (S)-3-Hydroxytetradecanoyl-CoA <=> 3-Oxotetradecanoyl-CoA. (S)-3-Hydroxytetradecanoyl-CoA + NAD+ <=> 3-Oxotetradecanoyl-CoA + NADH (R04739, EC 1.1.1.35). Catalysed by 3-hydroxyacyl-CoA dehydrogenase / enoyl-CoA hydratase / 3-hydroxybutyryl-CoA epimerase: fadJ.
8. 3-Oxotetradecanoyl-CoA <=> Lauroyl-CoA + Acetyl-CoA. Lauroyl-CoA + Acetyl-CoA <=> CoA + 3-Oxotetradecanoyl-CoA (R03858, EC 2.3.1.16). Catalysed by acetyl-CoA acyltransferase: fadI, fadA.
9. Lauroyl-CoA => 2-trans-Dodecenoyl-CoA. Lauroyl-CoA + FAD <=> 2-trans-Dodecenoyl-CoA + FADH2 (R03857, EC 1.3.99.-). Catalysed by acyl-CoA dehydrogenase: KQ246_07420.
10. 2-trans-Dodecenoyl-CoA <=> (S)-3-Hydroxydodecanoyl-CoA. (S)-3-Hydroxydodecanoyl-CoA <=> 2-trans-Dodecenoyl-CoA + H2O (R04170, EC 4.2.1.17). Catalysed by 3-hydroxyacyl-CoA dehydrogenase / enoyl-CoA hydratase / 3-hydroxybutyryl-CoA epimerase: fadJ.
11. (S)-3-Hydroxydodecanoyl-CoA <=> 3-Oxododecanoyl-CoA. (S)-3-Hydroxydodecanoyl-CoA + NAD+ <=> 3-Oxododecanoyl-CoA + NADH + H+ (R04741, EC 1.1.1.35). Catalysed by 3-hydroxyacyl-CoA dehydrogenase / enoyl-CoA hydratase / 3-hydroxybutyryl-CoA epimerase: fadJ.
12. 3-Oxododecanoyl-CoA <=> Decanoyl-CoA + Acetyl-CoA. Decanoyl-CoA + Acetyl-CoA <=> CoA + 3-Oxododecanoyl-CoA (R04742, EC 2.3.1.16). Catalysed by acetyl-CoA acyltransferase: fadI, fadA.
13. Decanoyl-CoA => trans-Dec-2-enoyl-CoA. Decanoyl-CoA + FAD <=> trans-Dec-2-enoyl-CoA + FADH2 (R04754, EC 1.3.99.-). Catalysed by acyl-CoA dehydrogenase: KQ246_07420.
14. trans-Dec-2-enoyl-CoA <=> (S)-Hydroxydecanoyl-CoA. (S)-Hydroxydecanoyl-CoA <=> trans-Dec-2-enoyl-CoA + H2O (R04744, EC 4.2.1.17). Catalysed by 3-hydroxyacyl-CoA dehydrogenase / enoyl-CoA hydratase / 3-hydroxybutyryl-CoA epimerase: fadJ.
15. (S)-Hydroxydecanoyl-CoA <=> 3-Oxodecanoyl-CoA. Reaction R04743. No gene is listed for this step.
16. 3-Oxodecanoyl-CoA <=> Octanoyl-CoA + Acetyl-CoA. Octanoyl-CoA + Acetyl-CoA <=> CoA + 3-Oxodecanoyl-CoA (R03778, EC 2.3.1.16). Catalysed by acetyl-CoA acyltransferase: fadI, fadA.
17. Octanoyl-CoA => trans-Oct-2-enoyl-CoA. Octanoyl-CoA + FAD <=> trans-Oct-2-enoyl-CoA + FADH2 (R03777, EC 1.3.99.-). Catalysed by acyl-CoA dehydrogenase: KQ246_07420.
18. trans-Oct-2-enoyl-CoA <=> (S)-3-Hydroxyoctanoyl-CoA. (S)-3-Hydroxyoctanoyl-CoA <=> trans-Oct-2-enoyl-CoA + H2O (R04746, EC 4.2.1.17). Catalysed by 3-hydroxyacyl-CoA dehydrogenase / enoyl-CoA hydratase / 3-hydroxybutyryl-CoA epimerase: fadJ.
19. (S)-3-Hydroxyoctanoyl-CoA <=> 3-Oxooctanoyl-CoA. (S)-3-Hydroxyoctanoyl-CoA + NAD+ <=> 3-Oxooctanoyl-CoA + NADH + H+ (R04745, EC 1.1.1.35). Catalysed by 3-hydroxyacyl-CoA dehydrogenase / enoyl-CoA hydratase / 3-hydroxybutyryl-CoA epimerase: fadJ.
20. 3-Oxooctanoyl-CoA <=> Hexanoyl-CoA + Acetyl-CoA. Hexanoyl-CoA + Acetyl-CoA <=> CoA + 3-Oxooctanoyl-CoA (R04747, EC 2.3.1.16). Catalysed by acetyl-CoA acyltransferase: fadI, fadA.
21. Hexanoyl-CoA => trans-Hex-2-enoyl-CoA. Hexanoyl-CoA + FAD <=> trans-Hex-2-enoyl-CoA + FADH2 (R04751, EC 1.3.99.-). Catalysed by acyl-CoA dehydrogenase: KQ246_07420.
22. trans-Hex-2-enoyl-CoA <=> (S)-Hydroxyhexanoyl-CoA. (S)-Hydroxyhexanoyl-CoA <=> trans-Hex-2-enoyl-CoA + H2O (R04749, EC 4.2.1.17). Catalysed by 3-hydroxyacyl-CoA dehydrogenase / enoyl-CoA hydratase / 3-hydroxybutyryl-CoA epimerase: fadJ.
23. (S)-Hydroxyhexanoyl-CoA <=> 3-Oxohexanoyl-CoA. (S)-Hydroxyhexanoyl-CoA + NAD+ <=> 3-Oxohexanoyl-CoA + NADH + H+ (R04748, EC 1.1.1.35). Catalysed by 3-hydroxyacyl-CoA dehydrogenase / enoyl-CoA hydratase / 3-hydroxybutyryl-CoA epimerase: fadJ.
24. 3-Oxohexanoyl-CoA <=> Butanoyl-CoA + Acetyl-CoA. Acetyl-CoA + Butanoyl-CoA <=> CoA + 3-Oxohexanoyl-CoA (R01177, EC 2.3.1.16, 2.3.1.9). Catalysed by acetyl-CoA C-acetyltransferase: KQ246_05720; acetyl-CoA acyltransferase: fadI, fadA.
25. Butanoyl-CoA <=> Crotonoyl-CoA. Butanoyl-CoA + FAD <=> FADH2 + Crotonoyl-CoA (R01175, EC 1.3.99.-). Catalysed by acyl-CoA dehydrogenase: KQ246_07420.
26. Crotonoyl-CoA <=> (S)-3-Hydroxybutanoyl-CoA. (S)-3-Hydroxybutanoyl-CoA <=> Crotonoyl-CoA + H2O (R03026, EC 4.2.1.17). Catalysed by 3-hydroxyacyl-CoA dehydrogenase / enoyl-CoA hydratase / 3-hydroxybutyryl-CoA epimerase: fadJ.
27. (S)-3-Hydroxybutanoyl-CoA <=> Acetoacetyl-CoA. (S)-3-Hydroxybutanoyl-CoA + NAD+ <=> Acetoacetyl-CoA + NADH + H+ (R01975, EC 1.1.1.35). Catalysed by 3-hydroxyacyl-CoA dehydrogenase / enoyl-CoA hydratase / 3-hydroxybutyryl-CoA epimerase: fadJ.
28. Acetoacetyl-CoA <=> Acetyl-CoA. 2 Acetyl-CoA <=> CoA + Acetoacetyl-CoA (R00238, EC 2.3.1.16, 2.3.1.9). Catalysed by acetyl-CoA C-acetyltransferase: KQ246_05720; acetyl-CoA acyltransferase: fadI, fadA.

## Fatty acid biosynthesis, initiation (module M00082, complete in this genome)
1. Acetyl-CoA => Malonyl-CoA. ATP + Acetyl-CoA + HCO3- <=> ADP + Orthophosphate + Malonyl-CoA (R00742, EC 6.4.1.2). Catalysed by acetyl-CoA carboxylase, biotin carboxylase subunit: accC (KQ246_12825); acetyl-CoA carboxylase carboxyl transferase subunit alpha: accA (KQ246_08675); acetyl-CoA carboxylase carboxyl transferase subunit beta: accD (KQ246_02635); acetyl-CoA carboxylase biotin carboxyl carrier protein: accB (KQ246_12830).
2. Malonyl-CoA => Malonyl-[acyl-carrier protein]. Malonyl-CoA + Acyl-carrier protein <=> CoA + Malonyl-[acyl-carrier protein] (R01626, EC 2.3.1.39). Catalysed by [acyl-carrier-protein] S-malonyltransferase: fabD (KQ246_04820).
3. From the substrate of step 1: Acetyl-CoA => Acetyl-[acyl-carrier protein]. Reaction R01624. No gene is listed for this step.
4. Acetyl-[acyl-carrier protein] + Malonyl-[acyl-carrier protein] => Acetoacetyl-[acp]. Acetyl-[acyl-carrier protein] + Malonyl-[acyl-carrier protein] <=> Acetoacetyl-[acp] + CO2 + Acyl-carrier protein (R04355, EC 2.3.1.179). Catalysed by 3-oxoacyl-[acyl-carrier-protein] synthase II: KQ246_20995.
  Alternative to steps 3-4: Acetyl-CoA + Malonyl-[acyl-carrier protein] => Acetoacetyl-[acp]. Acetyl-CoA + Malonyl-[acyl-carrier protein] <=> Acetoacetyl-[acp] + CoA + CO2 (R10707, EC 2.3.1.180). Catalysed by 3-oxoacyl-[acyl-carrier-protein] synthase III: KQ246_18425; acetoacetyl-[acyl-carrier protein] synthase: KQ246_06325.

## Further reactions
  Acetoacetyl-[acp] => (3R)-3-Hydroxybutanoyl-[acyl-carrier protein]. (3R)-3-Hydroxybutanoyl-[acyl-carrier protein] + NADP+ <=> Acetoacetyl-[acp] + NADPH + H+ (R04533, EC 1.1.1.100). Catalysed by 3-oxoacyl-[acyl-carrier protein] reductase: KQ246_01965, fabG (KQ246_04825), KQ246_05690, fabG (KQ246_20990).
  (3R)-3-Hydroxybutanoyl-[acyl-carrier protein] => But-2-enoyl-[acyl-carrier protein]. (3R)-3-Hydroxybutanoyl-[acyl-carrier protein] <=> But-2-enoyl-[acyl-carrier protein] + H2O (R04428, EC 4.2.1.59). Catalysed by 3-hydroxyacyl-[acyl-carrier protein] dehydratase / trans-2-decenoyl-[acyl-carrier protein] isomerase: fabA (KQ246_05645); 3-hydroxyacyl-[acyl-carrier-protein] dehydratase: fabZ (KQ246_08730).
  Butyryl-[acp] + Malonyl-[acyl-carrier protein] => 3-Oxohexanoyl-[acp]. Butyryl-[acp] + Malonyl-[acyl-carrier protein] <=> 3-Oxohexanoyl-[acp] + CO2 + Acyl-carrier protein (R04952, EC 2.3.1.179). Catalysed by 3-oxoacyl-[acyl-carrier-protein] synthase II: KQ246_20995.
  3-Oxohexanoyl-[acp] => (3R)-3-Hydroxyhexanoyl-[acyl-carrier protein]. (3R)-3-Hydroxyhexanoyl-[acyl-carrier protein] + NADP+ <=> 3-Oxohexanoyl-[acp] + NADPH + H+ (R04953, EC 1.1.1.100). Catalysed by 3-oxoacyl-[acyl-carrier protein] reductase: KQ246_01965, fabG, KQ246_05690.
  (3R)-3-Hydroxyhexanoyl-[acyl-carrier protein] => trans-Hex-2-enoyl-[acp]. (3R)-3-Hydroxyhexanoyl-[acyl-carrier protein] <=> trans-Hex-2-enoyl-[acp] + H2O (R04954, EC 4.2.1.59). Catalysed by 3-hydroxyacyl-[acyl-carrier protein] dehydratase / trans-2-decenoyl-[acyl-carrier protein] isomerase: fabA; 3-hydroxyacyl-[acyl-carrier-protein] dehydratase: fabZ.
  Hexanoyl-[acp] + Malonyl-[acyl-carrier protein] => 3-Oxooctanoyl-[acp]. Hexanoyl-[acp] + Malonyl-[acyl-carrier protein] <=> 3-Oxooctanoyl-[acp] + CO2 + Acyl-carrier protein (R04957, EC 2.3.1.179). Catalysed by 3-oxoacyl-[acyl-carrier-protein] synthase II: KQ246_20995.
  3-Oxooctanoyl-[acp] => (3R)-3-Hydroxyoctanoyl-[acyl-carrier protein]. (3R)-3-Hydroxyoctanoyl-[acyl-carrier protein] + NADP+ <=> 3-Oxooctanoyl-[acp] + NADPH + H+ (R04536, EC 1.1.1.100). Catalysed by 3-oxoacyl-[acyl-carrier protein] reductase: KQ246_01965, fabG, KQ246_05690.
  (3R)-3-Hydroxyoctanoyl-[acyl-carrier protein] => trans-Oct-2-enoyl-[acp]. (3R)-3-Hydroxyoctanoyl-[acyl-carrier protein] <=> trans-Oct-2-enoyl-[acp] + H2O (R04537, EC 4.2.1.59). Catalysed by 3-hydroxyacyl-[acyl-carrier protein] dehydratase / trans-2-decenoyl-[acyl-carrier protein] isomerase: fabA; 3-hydroxyacyl-[acyl-carrier-protein] dehydratase: fabZ.
  Octanoyl-[acp] + Malonyl-[acyl-carrier protein] => 3-Oxodecanoyl-[acp]. Octanoyl-[acp] + Malonyl-[acyl-carrier protein] <=> 3-Oxodecanoyl-[acp] + CO2 + Acyl-carrier protein (R04960, EC 2.3.1.179). Catalysed by 3-oxoacyl-[acyl-carrier-protein] synthase II: KQ246_20995.
  3-Oxodecanoyl-[acp] => (3R)-3-Hydroxydecanoyl-[acyl-carrier protein]. (3R)-3-Hydroxydecanoyl-[acyl-carrier protein] + NADP+ <=> 3-Oxodecanoyl-[acp] + NADPH (R04534, EC 1.1.1.100). Catalysed by 3-oxoacyl-[acyl-carrier protein] reductase: KQ246_01965, fabG, KQ246_05690.
  (3R)-3-Hydroxydecanoyl-[acyl-carrier protein] => trans-Dec-2-enoyl-[acp]. (3R)-3-Hydroxydecanoyl-[acyl-carrier protein] <=> trans-Dec-2-enoyl-[acp] + H2O (R04535, EC 4.2.1.59). Catalysed by 3-hydroxyacyl-[acyl-carrier protein] dehydratase / trans-2-decenoyl-[acyl-carrier protein] isomerase: fabA; 3-hydroxyacyl-[acyl-carrier-protein] dehydratase: fabZ.
  Decanoyl-[acp] + Malonyl-[acyl-carrier protein] => 3-Oxododecanoyl-[acp]. Decanoyl-[acp] + Malonyl-[acyl-carrier protein] <=> 3-Oxododecanoyl-[acp] + CO2 + Acyl-carrier protein (R04963, EC 2.3.1.179). Catalysed by 3-oxoacyl-[acyl-carrier-protein] synthase II: KQ246_20995.
  3-Oxododecanoyl-[acp] => (3R)-3-Hydroxydodecanoyl-[acyl-carrier protein]. (3R)-3-Hydroxydodecanoyl-[acyl-carrier protein] + NADP+ <=> 3-Oxododecanoyl-[acp] + NADPH + H+ (R04964, EC 1.1.1.100). Catalysed by 3-oxoacyl-[acyl-carrier protein] reductase: KQ246_01965, fabG, KQ246_05690.
  (3R)-3-Hydroxydodecanoyl-[acyl-carrier protein] => trans-Dodec-2-enoyl-[acp]. (3R)-3-Hydroxydodecanoyl-[acyl-carrier protein] <=> trans-Dodec-2-enoyl-[acp] + H2O (R04965, EC 4.2.1.59). Catalysed by 3-hydroxyacyl-[acyl-carrier protein] dehydratase / trans-2-decenoyl-[acyl-carrier protein] isomerase: fabA; 3-hydroxyacyl-[acyl-carrier-protein] dehydratase: fabZ.
  Dodecanoyl-[acyl-carrier protein] + Malonyl-[acyl-carrier protein] => 3-Oxotetradecanoyl-[acp]. Dodecanoyl-[acyl-carrier protein] + Malonyl-[acyl-carrier protein] <=> 3-Oxotetradecanoyl-[acp] + CO2 + Acyl-carrier protein (R04726, EC 2.3.1.179). Catalysed by 3-oxoacyl-[acyl-carrier-protein] synthase II: KQ246_20995.
  3-Oxotetradecanoyl-[acp] => (3R)-3-Hydroxytetradecanoyl-[acyl-carrier protein]. (3R)-3-Hydroxytetradecanoyl-[acyl-carrier protein] + NADP+ <=> 3-Oxotetradecanoyl-[acp] + NADPH + H+ (R04566, EC 1.1.1.100). Catalysed by 3-oxoacyl-[acyl-carrier protein] reductase: KQ246_01965, fabG, KQ246_05690.
  (3R)-3-Hydroxytetradecanoyl-[acyl-carrier protein] => trans-Tetradec-2-enoyl-[acp]. (3R)-3-Hydroxytetradecanoyl-[acyl-carrier protein] <=> trans-Tetradec-2-enoyl-[acp] + H2O (R04568, EC 4.2.1.59). Catalysed by 3-hydroxyacyl-[acyl-carrier protein] dehydratase / trans-2-decenoyl-[acyl-carrier protein] isomerase: fabA; 3-hydroxyacyl-[acyl-carrier-protein] dehydratase: fabZ.
  Tetradecanoyl-[acp] + Malonyl-[acyl-carrier protein] => 3-Oxohexadecanoyl-[acp]. Tetradecanoyl-[acp] + Malonyl-[acyl-carrier protein] <=> 3-Oxohexadecanoyl-[acp] + CO2 + Acyl-carrier protein (R04968, EC 2.3.1.179). Catalysed by 3-oxoacyl-[acyl-carrier-protein] synthase II: KQ246_20995.
  3-Oxohexadecanoyl-[acp] => (3R)-3-Hydroxypalmitoyl-[acyl-carrier protein]. (3R)-3-Hydroxypalmitoyl-[acyl-carrier protein] + NADP+ <=> 3-Oxohexadecanoyl-[acp] + NADPH + H+ (R04543, EC 1.1.1.100). Catalysed by 3-oxoacyl-[acyl-carrier protein] reductase: KQ246_01965, fabG, KQ246_05690.
  (3R)-3-Hydroxypalmitoyl-[acyl-carrier protein] => trans-Hexadec-2-enoyl-[acp]. (3R)-3-Hydroxypalmitoyl-[acyl-carrier protein] <=> trans-Hexadec-2-enoyl-[acp] + H2O (R04544, EC 4.2.1.59). Catalysed by 3-hydroxyacyl-[acyl-carrier protein] dehydratase / trans-2-decenoyl-[acyl-carrier protein] isomerase: fabA; 3-hydroxyacyl-[acyl-carrier-protein] dehydratase: fabZ.
  Hexadecanoic acid => Palmitoyl-CoA. ATP + Hexadecanoic acid + CoA <=> AMP + Palmitoyl-CoA + Diphosphate (R01280, EC 6.2.1.3). Catalysed by long-chain-fatty-acid---CoA ligase: fadD (KQ246_17795), KQ246_19290, KQ246_20660.
  Hexadecanoyl-[acp] => 3-Oxostearoyl-[acp]. Hexadecanoyl-[acp] + Malonyl-[acyl-carrier protein] <=> 3-Oxostearoyl-[acp] + Acyl-carrier protein + CO2 (R07762, EC 2.3.1.179). Catalysed by 3-oxoacyl-[acyl-carrier-protein] synthase II: KQ246_20995.
  3-Oxostearoyl-[acp] => (3R)-3-Hydroxyoctadecanoyl-[acyl-carrier protein]. 3-Oxostearoyl-[acp] + NADPH + H+ <=> (3R)-3-Hydroxyoctadecanoyl-[acyl-carrier protein] + NADP+ (R07763, EC 1.1.1.100). Catalysed by 3-oxoacyl-[acyl-carrier protein] reductase: KQ246_01965, fabG, KQ246_05690.
  (3R)-3-Hydroxyoctadecanoyl-[acyl-carrier protein] => (2E)-Octadecenoyl-[acp]. (3R)-3-Hydroxyoctadecanoyl-[acyl-carrier protein] <=> (2E)-Octadecenoyl-[acp] + H2O (R07764, EC 2.3.1.-, 4.2.1.-). Catalysed by 3-hydroxyacyl-[acyl-carrier-protein] dehydratase: fabZ.
  Links Stearoyl-CoA and Oleoyl-CoA. Stearoyl-CoA + 2 Ferrocytochrome b5 + Oxygen + 2 H+ <=> Oleoyl-CoA + 2 Ferricytochrome b5 + 2 H2O (R02222, EC 1.14.19.1). Catalysed by stearoyl-CoA desaturase (Delta-9 desaturase): KQ246_13215.
  Links Stearoyl-CoA and Oleoyl-CoA. Stearoyl-CoA + NADPH + H+ + Oxygen <=> Oleoyl-CoA + NADP+ + 2 H2O (R12048, EC 1.14.19.-). Catalysed by NADPH-dependent stearoyl-CoA 9-desaturase: KQ246_20060.

## Modules complete in this genome
  beta-Oxidation, acyl-CoA synthesis (M00086)
  Fatty acid biosynthesis, initiation (M00082)
  beta-Oxidation (M00087)
